Fatty acid activation in Streptomyces alni CGMCC 4 3510
Subsystem of EMBL GEMs Streptomyces alni CGMCC 4 3510, a genome-scale metabolic model of Streptomyces alni CGMCC 4 3510. It holds 6 reactions and 6 genes.
The model file names no subsystems; reactions are grouped by the subsystem or pathway that their identifiers have in BiGG, VMH, KEGG or MetaCyc, so a group may be only a fragment of its pathway.

- ATP + CoA + Hexadecanoate (n-C16:0) -> AMP + Palmitoyl-CoA (n-C16:0CoA) + Diphosphate in the cytosol. Fatty acid  CoA ligase  hexadecanoate (EC 6.2.1.3), encoded by WP_093711256.1 or WP_093714062.1 or WP_093714563.1 or WP_093715019.1 or WP_093715433.1 or WP_093717591.1.
- ATP + CoA + Hexadecenoate (n-C16:1) -> AMP + Hexadecenoyl-CoA (n-C16:1CoA) + Diphosphate in the cytosol. Fatty acid  CoA ligase  hexadecenoate, encoded by WP_093711256.1 or WP_093714062.1 or WP_093715019.1 or WP_093715433.1.
- ATP + CoA + Octadecanoate (n-C18:0) -> AMP + Diphosphate + Stearoyl-CoA (n-C18:0CoA) in the cytosol. Fatty acid  CoA ligase  octadecanoate (EC 6.2.1.3), encoded by WP_093715433.1.
- ATP + CoA + Octadecenoate (n-C18:1) -> AMP + Octadecenoyl-CoA (n-C18:1CoA) + Diphosphate in the cytosol. Fatty acid  CoA ligase  octadecenoate, encoded by WP_093711256.1 or WP_093714062.1 or WP_093715019.1 or WP_093715433.1.
- ATP + CoA + Arachidic acid -> AMP + Diphosphate + Arachidyl coenzyme A in the cytosol. Fatty-acid--CoA ligase, encoded by WP_093715433.1.
- ATP + CoA + Octanoate (n-C8:0) -> AMP + Octanoyl-CoA (n-C8:0CoA) + Diphosphate in the cytosol. Fatty-acid--CoA ligase (octanoate) (EC 6.2.1.3), encoded by WP_093715433.1.

Genes: WP_093711256.1, WP_093714062.1, WP_093714563.1, WP_093715019.1, WP_093715433.1, WP_093717591.1